One subsystem of P. pastoris model iMT1026 v3 (edkerk/pcSecYeastSpecies), a genome-scale metabolic model of Komagataella phaffii GS115: 18 reactions and 14 genes.

reaction | equation | compartment | EC | gene rule | PMID
4-amino-5-hydroxymethyl-2-methylpyrimidine synthetase | H+ + 5-amino-1-(5-phospho-D-ribosyl)imidazole -> Phosphate + 4-Amino-5-hydroxymethyl-2-methylpyrimidine + Glycolaldehyde | cytoplasm | - | - | -
thiaminase | H2O + Thiamine -> H+ + 4-Methyl-5-(2-hydroxyethyl)-thiazole + 4-Amino-5-hydroxymethyl-2-methylpyrimidine | cytoplasm | 3.5.99.2 | - | -
thiamine-phosphate kinase | ATP + Thiamin monophosphate <-> ADP + Thiamine diphosphate | cytoplasm | 2.7.4.16 | - | -
Mannose-inositol phosphorylceramide, ceramide-1 (24C) phospholipase C | H2O + mannose-inositol phosphorylceramide, ceramide-1 (24C), yeast-specific -> H+ + Ceramide-1 (Sphinganine:n-C24:0) + mannose-1D-myo-Inositol 1-phosphate | cytoplasm | - | PAS_chr4_0866 | -
Mannose-inositol phosphorylceramide, ceramide-3 (24C) phospholipase C | H2O + mannose-inositol phosphorylceramide, ceramide-3 (24C), yeast-specific -> H+ + Ceramide-3 (Phytosphingosine:n-C24:0OH) + mannose-1D-myo-Inositol 1-phosphate | cytoplasm | - | PAS_chr4_0866 | -
Mannose-inositol phosphorylceramide, ceramide-3 (26C) phospholipase C | H2O + mannose-inositol phosphorylceramide, ceramide-3 (26C) -> H+ + Ceramide-3 (Phytosphingosine:n-C26:0OH) + mannose-1D-myo-Inositol 1-phosphate | cytoplasm | - | PAS_chr4_0866 | -
HCO3 equilibrium reaction, nuclear | H2O + CO2 <-> H+ + Bicarbonate | nucleus | 4.2.1.1 | - | -
Squalene-2,3-epoxide endoplamic reticular transport | (S)-2,3-Epoxysqualene [endoplasmic reticulum] <-> (S)-2,3-Epoxysqualene [cytoplasm] | several | - | - | -
L-sorbose reversible transport | L-Sorbose [extracellular] <-> L-Sorbose [cytoplasm] | several | - | - | -
thiamin phosphatase, extracellular | H2O + Thiamin monophosphate -> Phosphate + Thiamine | extracellular | 3.1.3.2 | PAS_chr2-1_0103 | -
phosphatidylinositol 4-kinase, nuclear, yeast-specifc | ATP + phosphatidyl-1D-myo-inositol, yeast-specific -> ADP + H+ + 1-Phosphatidyl-1D-myo-inositol 4-phosphate | nucleus | - | PAS_chr1-4_0380 | -
5-diphosphoinositol-1,2,3,4,6-pentakisphosphate synthase | H+ + ATP + myo-Inositol hexakisphosphate -> ADP + 5-Diphosphoinositol pentakisphosphate | cytoplasm | 2.7.4.21 | PAS_chr1-4_0293 | -
4a-hydroxytetrahydrobiopterin hydro-lyase | 4a-Hydroxytetrahydrobiopterin <-> H2O + Dihydrobiopterin | cytoplasm | 4.2.1.96 | PAS_chr1-4_0110 | -
glutathione oxidoreductase | H+ + NADPH + Oxidized glutathione -> NADP + 2 Reduced glutathione | mitochondrion | 1.8.1.7 | PAS_chr1-4_0207 or PAS_chr3_1011 | -
6-phosphofructo-2-kinase | ATP + D-Fructose 6-phosphate -> H+ + ADP + beta-D-Fructose 2,6-bisphosphate | cytoplasm | 2.7.1.105 | PAS_chr2-1_0870 or PAS_chr2-2_0060 or PAS_chr4_0266 or PAS_FragB_0064 | -
shikimate kinase | ATP + Shikimate -> H+ + ADP + Shikimate 5-phosphate | cytoplasm | 2.7.1.71 | PAS_chr3_0506 | -
Squalene synthase | H+ + NADPH + 2 Farnesyl diphosphate -> 2 Diphosphate + NADP + Squalene | cytoplasm | 2.5.1.21 | PAS_chr3_0317 | -
succinate transport, mitochondrial | Phosphate [mitochondrion] + Succinate [cytoplasm] -> Phosphate [cytoplasm] + Succinate [mitochondrion] | several | - | PAS_chr4_0877 | -

Genes: PAS_chr4_0866, PAS_chr2-1_0103, PAS_chr1-4_0380, PAS_chr1-4_0293, PAS_chr1-4_0110, PAS_chr1-4_0207, PAS_chr3_1011, PAS_chr2-1_0870, PAS_chr2-2_0060, PAS_chr4_0266, PAS_FragB_0064, PAS_chr3_0506, PAS_chr3_0317, PAS_chr4_0877

Subsystem: Thiamine Metabolism